Folate metabolism in Enterococcus faecium E1392
Subsystem of AGORA2 Enterococcus faecium E1392, a genome-scale metabolic model of Enterococcus faecium E1392, version 2.01. It holds 11 reactions and 14 genes.

reaction | equation | compartment | EC | gene rule | PMID
Meso-diaminopimelate D-dehydrogenase | meso-2,6-Diaminoheptanedioate + H2O + NADP+ ⇌ H+ + L-2-Amino-6-oxopimelate + NADPH + Ammonium | cytosol | 1.4.1.16 | 1138894.3.1593.peg | -
dihydrofolate synthase | ATP + Dihydropteroate + L-glutamate → ADP + 7,8-Dihydrofolate + H+ + phosphate | cytosol | 6.3.2.12 | 1138894.3.1111_11_19.peg | -
dihydrofolate reductase | 7,8-Dihydrofolate + NADP+ ⇌ Folate + NADPH | cytosol | 1.5.1.3 | OI1_RS11110 or OI1_RS07605 or OI1_RS15610 or OI1_RS10380 | -
Dihydrofolate Reductase | 7,8-Dihydrofolate + H+ + NADPH ⇌ NADP+ + 5,6,7,8-Tetrahydrofolate | cytosol | 1.5.1.3 | 1138894.3.3117_12.peg or 1138894.3.683_12.peg or 1138894.3.836_12.peg or 1138894.3.96_12.peg | -
TetrahydrofolateL-glutamate gamma-ligase (ADP-forming) | ATP + L-glutamate + 5,6,7,8-Tetrahydrofolate → ADP + H+ + phosphate + Tetrahydrofolyl-[Glu](2) | cytosol | 6.3.2.17 | 1138894.3.1111_11_19.peg | -
Formate-Tetrahydrofolate Ligase | ATP + Formate + 5,6,7,8-Tetrahydrofolate → 10-Formyltetrahydrofolate + ADP + phosphate | cytosol | 6.3.2.17 | OI1_RS08685 | -
Folylpolyglutamate Synthetase (10Fthf) | 10-Formyltetrahydrofolate + ATP + 4 L-glutamate → 10-formyltetrahydrofolate-[Glu](5) + ADP + 3 H2O + H+ + phosphate | cytosol | 6.3.2.17 | OI1_RS12450 and OI1_RS12450 | -
Methenyltetrahydrofolate Cyclohydrolase | H2O + 5,10-Methenyltetrahydrofolate ⇌ 10-Formyltetrahydrofolate + H+ | cytosol | 3.5.4.9 | OI1_RS08685 or (OI1_RS20345 and OI1_RS20345) | -
5-Formethyltetrahydrofolate Cyclo-Ligase | 5-formyltetrahydrofolate(2-) + ATP → ADP + 5,10-Methenyltetrahydrofolate + phosphate | cytosol | 6.3.3.2 | OI1_RS10355 | -
Methylenetetrahydrofolate Dehydrogenase (NADP) | 5,10-Methylenetetrahydrofolate + NADP+ ⇌ 5,10-Methenyltetrahydrofolate + NADPH | cytosol | 1.5.1.5 | OI1_RS20345 and OI1_RS20345 | -
methylenetetrahydrofolate reductase NADPH2 | 5-Methyltetrahydrofolate + NADP+ ⇌ 2 H+ + 5,10-Methylenetetrahydrofolate + NADPH | cytosol | 1.5.1.20 | - | -